One subsystem of Path2Models BMID000000142338, a genome-scale metabolic model of Escherichia coli (strain B / BL21-DE3): 4 reactions and 4 genes.
The model assigns no subsystems; reactions are grouped by the KEGG pathway of their KEGG reaction, so a group may be only a fragment of its pathway. Arrows are two-way because the pipeline did not curate directions.

1. Glutathione: 15-HPETE oxidoreductase, EC 1.11.1.9
   15(S)-HPETE(1-) + 2 glutathione <-> glutathione disulfide(2-) + H2O + 15(S)-HETE(1-)  (intracellular)
   Genes: ECD_01679

2. Glutathione: 5-HPETE oxidoreductase, EC 1.11.1.9
   2 glutathione + 5(S)-HPTE <-> glutathione disulfide(2-) + H2O + 5-hydroxy-6E,8Z,11Z,14Z-icosatetraenoate  (intracellular)
   Genes: ECD_01679

3. Phosphatidylcholine 2-acylhydrolase, EC 3.1.1.4
   arachidonate + 1-acylglycerophosphocholine <-> a 1,2-diacyl-sn-glycero-3-phosphocholine + H2O  (intracellular)
   Genes: ECD_03700

4. (5-Glutamyl)-peptide:amino-acid 5-glutamyltransferase, EC 2.3.2.2
   H(+) + an L-amino acid + leukotriene C4 <-> 5-L-glutamyl amino acid + leukotriene D4  (intracellular)
   Genes: ECD_03296 or MetaCyc_GIYE_3316_MONOMER

Genes: ECD_01679, ECD_03700, ECD_03296, MetaCyc_GIYE_3316_MONOMER

Subsystem: Arachidonic acid metabolism